One subsystem of Path2Models BMID000000142592, a genome-scale metabolic model of Leuconostoc carnosum (strain JB16): 3 reactions and 1 gene.
The model assigns no subsystems; reactions are grouped by the KEGG pathway of their KEGG reaction, so a group may be only a fragment of its pathway. Arrows are two-way because the pipeline did not curate directions.

1. R08042, EC 1.-.-.-
   H2O + 2-hydroxylamino-4,6-dinitrotoluene + 2 NAD(+) ⇌ 2 H(+) + 2 NADH(2-) + 2,4,6-trinitrotoluene  (intracellular)
   Genes: C270_01495

2. R08017, EC 1.-.-.-
   2 H(+) + 2 NADH(2-) + 2,4,6-trinitrotoluene ⇌ 4-hydroxylamino-2,6-dinitrotoluene + H2O + 2 NAD(+)  (intracellular)
   Genes: C270_01495

3. R08014, EC 1.-.-.-, 1.7.1.-
   2 H(+) + 2,4,6-trinitrotoluene + 2 NADPH ⇌ 4-hydroxylamino-2,6-dinitrotoluene + H2O + 2 NADP(+)  (intracellular)
   Genes: C270_01495

Subsystem: Nitrotoluene degradation